# Biosynthesis of secondary metabolites - Sinomicrobium kalidii (part 1 of 2)
KEGG pathway sinh01110
Organism: Sinomicrobium kalidii (Prokaryotes > Bacteria > Bacteroidota > Sinomicrobium)
Derived from the reference map by orthology, which does not show that the pathway is active here.
Only part of this genome's gene assignments is listed here.
Class: Pathway map

Valine/isoleucine biosynthesis, pyruvate => valine / 2-oxobutanoate => isoleucine (module M00019, complete in this genome):
Step 1: Pyruvate <=> (S)-2-Acetolactate. (S)-2-Acetolactate + CO2 <=> 2 Pyruvate (R00226, EC 2.2.1.6). Catalysed by acetolactate synthase I/II/III large subunit: ilvB (LS482_21375); acetolactate synthase I/III small subunit: ilvN (LS482_21370).
Step 2: (S)-2-Acetolactate <=> 3-Hydroxy-3-methyl-2-oxobutanoic acid (R05071, EC 1.1.1.86). Catalysed by ketol-acid reductoisomerase: ilvC (LS482_21365).
Step 3: 3-Hydroxy-3-methyl-2-oxobutanoic acid <=> (R)-2,3-Dihydroxy-3-methylbutanoate. (R)-2,3-Dihydroxy-3-methylbutanoate + NADP+ <=> 3-Hydroxy-3-methyl-2-oxobutanoic acid + NADPH + H+ (R04440, EC 1.1.1.86). Catalysed by ketol-acid reductoisomerase: ilvC.
Alternative to steps 2-3: (S)-2-Acetolactate => (R)-2,3-Dihydroxy-3-methylbutanoate. (R)-2,3-Dihydroxy-3-methylbutanoate + NADP+ <=> (S)-2-Acetolactate + NADPH + H+ (R04439, EC 1.1.1.86). Catalysed by ketol-acid reductoisomerase: ilvC.
Step 4: (R)-2,3-Dihydroxy-3-methylbutanoate <=> 3-Methyl-2-oxobutanoic acid. (R)-2,3-Dihydroxy-3-methylbutanoate <=> 3-Methyl-2-oxobutanoic acid + H2O (R04441, EC 4.2.1.9). Catalysed by dihydroxy-acid dehydratase: ilvD (LS482_21380).
Step 5: 3-Methyl-2-oxobutanoic acid <=> L-Valine. L-Valine + 2-Oxoglutarate <=> 3-Methyl-2-oxobutanoic acid + L-Glutamate (R01214, EC 2.6.1.42). Catalysed by branched-chain amino acid aminotransferase: LS482_04045, LS482_19345.
Step 6: New starting compound: 2-Oxobutanoate <=> (S)-2-Aceto-2-hydroxybutanoate. Pyruvate + 2-Oxobutanoate <=> (S)-2-Aceto-2-hydroxybutanoate + CO2 (R08648, EC 2.2.1.6). Catalysed by acetolactate synthase I/II/III large subunit: ilvB; acetolactate synthase I/III small subunit: ilvN.
Step 7: (S)-2-Aceto-2-hydroxybutanoate <=> (R)-3-Hydroxy-3-methyl-2-oxopentanoate (R05069, EC 1.1.1.86). Catalysed by ketol-acid reductoisomerase: ilvC.
Step 8: (R)-3-Hydroxy-3-methyl-2-oxopentanoate <=> (R)-2,3-Dihydroxy-3-methylpentanoate. (R)-2,3-Dihydroxy-3-methylpentanoate + NADP+ <=> (R)-3-Hydroxy-3-methyl-2-oxopentanoate + NADPH + H+ (R05068, EC 1.1.1.86). Catalysed by ketol-acid reductoisomerase: ilvC.
Step 9: (R)-2,3-Dihydroxy-3-methylpentanoate <=> (S)-3-Methyl-2-oxopentanoic acid. (R)-2,3-Dihydroxy-3-methylpentanoate <=> (S)-3-Methyl-2-oxopentanoic acid + H2O (R05070, EC 4.2.1.9). Catalysed by dihydroxy-acid dehydratase: ilvD.
Step 10: (S)-3-Methyl-2-oxopentanoic acid <=> L-Isoleucine. L-Isoleucine + 2-Oxoglutarate <=> (S)-3-Methyl-2-oxopentanoic acid + L-Glutamate (R02199, EC 2.6.1.42). Catalysed by branched-chain amino acid aminotransferase: LS482_04045, LS482_19345.

Histidine biosynthesis, PRPP => histidine (module M00026, complete in this genome):
Step 1: 5-Phospho-alpha-D-ribose 1-diphosphate <=> 1-(5-Phospho-D-ribosyl)-ATP. 1-(5-Phospho-D-ribosyl)-ATP + Diphosphate <=> ATP + 5-Phospho-alpha-D-ribose 1-diphosphate (R01071, EC 2.4.2.17). Catalysed by ATP phosphoribosyltransferase: hisG (LS482_20185).
Step 2: 1-(5-Phospho-D-ribosyl)-ATP <=> Phosphoribosyl-AMP. 1-(5-Phospho-D-ribosyl)-ATP + H2O <=> Phosphoribosyl-AMP + Diphosphate (R04035, EC 3.6.1.31). Catalysed by phosphoribosyl-AMP cyclohydrolase / phosphoribosyl-ATP pyrophosphohydrolase: hisIE (LS482_20220).
Step 3: Phosphoribosyl-AMP <=> 5-(5-Phospho-D-ribosylaminoformimino)-1-(5-phosphoribosyl)-imidazole-4-carboxamide. Phosphoribosyl-AMP + H2O <=> 5-(5-Phospho-D-ribosylaminoformimino)-1-(5-phosphoribosyl)-imidazole-4-carboxamide (R04037, EC 3.5.4.19). Catalysed by phosphoribosyl-AMP cyclohydrolase / phosphoribosyl-ATP pyrophosphohydrolase: hisIE.
Step 4: 5-(5-Phospho-D-ribosylaminoformimino)-1-(5-phosphoribosyl)-imidazole-4-carboxamide <=> N-(5'-Phospho-D-1'-ribulosylformimino)-5-amino-1-(5''-phospho-D-ribosyl)-4-imidazolecarboxamide (R04640, EC 5.3.1.16). Catalysed by phosphoribosylformimino-5-aminoimidazole carboxamide ribotide isomerase: hisA (LS482_20210).
Step 5: N-(5'-Phospho-D-1'-ribulosylformimino)-5-amino-1-(5''-phospho-D-ribosyl)-4-imidazolecarboxamide <=> D-erythro-1-(Imidazol-4-yl)glycerol 3-phosphate. N-(5'-Phospho-D-1'-ribulosylformimino)-5-amino-1-(5''-phospho-D-ribosyl)-4-imidazolecarboxamide + L-Glutamine <=> D-erythro-1-(Imidazol-4-yl)glycerol 3-phosphate + 1-(5'-Phosphoribosyl)-5-amino-4-imidazolecarboxamide + L-Glutamate (R04558, EC 4.3.2.10). Catalysed by imidazole glycerol-phosphate synthase subunit HisF: hisF (LS482_20215); imidazole glycerol-phosphate synthase subunit HisH: hisH (LS482_20205).
Step 6: D-erythro-1-(Imidazol-4-yl)glycerol 3-phosphate <=> 3-(Imidazol-4-yl)-2-oxopropyl phosphate. D-erythro-1-(Imidazol-4-yl)glycerol 3-phosphate <=> 3-(Imidazol-4-yl)-2-oxopropyl phosphate + H2O (R03457, EC 4.2.1.19). Catalysed by imidazoleglycerol-phosphate dehydratase / histidinol-phosphatase: hisB (LS482_20200).
Step 7: 3-(Imidazol-4-yl)-2-oxopropyl phosphate <=> L-Histidinol phosphate. L-Histidinol phosphate + 2-Oxoglutarate <=> 3-(Imidazol-4-yl)-2-oxopropyl phosphate + L-Glutamate (R03243, EC 2.6.1.9). Catalysed by histidinol-phosphate aminotransferase: hisC (LS482_20195).
Step 8: L-Histidinol phosphate <=> L-Histidinol. L-Histidinol phosphate + H2O <=> L-Histidinol + Orthophosphate (R03013, EC 3.1.3.15). Catalysed by imidazoleglycerol-phosphate dehydratase / histidinol-phosphatase: hisB.
Step 9: L-Histidinol <=> L-Histidinal. L-Histidinol + NAD+ <=> L-Histidinal + NADH + H+ (R03012, EC 1.1.1.23). Catalysed by histidinol dehydrogenase: hisD (LS482_20190).
Step 10: L-Histidinal <=> L-Histidine. L-Histidinal + H2O + NAD+ <=> L-Histidine + NADH + H+ (R01163, EC 1.1.1.23). Catalysed by histidinol dehydrogenase: hisD.

Heme biosynthesis, plants and bacteria, glutamate => heme (module M00121, complete in this genome):
Step 1: L-Glutamate <=> L-Glutamyl-tRNA(Glu). tRNA(Glu) + L-Glutamate + ATP <=> L-Glutamyl-tRNA(Glu) + Diphosphate + AMP (R05578, EC 6.1.1.17). Catalysed by glutamyl-tRNA synthetase: gltX (LS482_09240).
Step 2: L-Glutamyl-tRNA(Glu) <=> (S)-4-Amino-5-oxopentanoate. L-Glutamyl-tRNA(Glu) + NADPH + H+ <=> (S)-4-Amino-5-oxopentanoate + tRNA(Glu) + NADP+ (R04109, EC 1.2.1.70). Catalysed by glutamyl-tRNA reductase: hemA (LS482_10300).
Step 3: (S)-4-Amino-5-oxopentanoate <=> 5-Aminolevulinate. 5-Aminolevulinate <=> (S)-4-Amino-5-oxopentanoate (R02272, EC 5.4.3.8). Catalysed by glutamate-1-semialdehyde 2,1-aminomutase: hemL (LS482_02725).
Step 4: 5-Aminolevulinate <=> Porphobilinogen. 2 5-Aminolevulinate <=> Porphobilinogen + 2 H2O (R00036, EC 4.2.1.24). Catalysed by porphobilinogen synthase: hemB (LS482_10255).
Step 5: Porphobilinogen <=> Hydroxymethylbilane. 4 Porphobilinogen + H2O <=> Hydroxymethylbilane + 4 Ammonia (R00084, EC 2.5.1.61). Catalysed by hydroxymethylbilane synthase: hemC (LS482_10295).
Step 6: Hydroxymethylbilane <=> Uroporphyrinogen III. Reaction R03165.
Step 7: Uroporphyrinogen III <=> Coproporphyrinogen III. Uroporphyrinogen III <=> Coproporphyrinogen III + 4 CO2 (R03197, EC 4.1.1.37). Catalysed by uroporphyrinogen decarboxylase: hemE (LS482_10275).
Step 8: Coproporphyrinogen III <=> Protoporphyrinogen IX. Coproporphyrinogen III + Oxygen <=> Protoporphyrinogen IX + 2 CO2 + 2 H2O (R03220, EC 1.3.3.3). Catalysed by coproporphyrinogen III oxidase: hemF (LS482_10265). Alternatively: Coproporphyrinogen III + 2 S-Adenosyl-L-methionine <=> Protoporphyrinogen IX + 2 CO2 + 2 L-Methionine + 2 5'-Deoxyadenosine (R06895, EC 1.3.98.3). Catalysed by oxygen-independent coproporphyrinogen III oxidase: hemN (LS482_13215).
Step 9: Protoporphyrinogen IX => Protoporphyrin. Reaction R03222 or R09489 or R12605.
Step 10: Protoporphyrin <=> Heme. Protoporphyrin + Fe2+ <=> Heme + 2 H+ (R00310, EC 4.98.1.1). Catalysed by protoporphyrin/coproporphyrin ferrochelatase: hemH (LS482_10320).

Lysine biosynthesis, DAP aminotransferase pathway, aspartate => lysine (module M00527, complete in this genome):
Step 1: L-Aspartate <=> 4-Phospho-L-aspartate. ATP + L-Aspartate <=> ADP + 4-Phospho-L-aspartate (R00480, EC 2.7.2.4). Catalysed by aspartate kinase: LS482_06565; bifunctional aspartokinase / homoserine dehydrogenase 1: thrA (LS482_02745), thrA (LS482_21185).
Step 2: 4-Phospho-L-aspartate <=> L-Aspartate 4-semialdehyde. L-Aspartate 4-semialdehyde + Orthophosphate + NADP+ <=> 4-Phospho-L-aspartate + NADPH + H+ (R02291, EC 1.2.1.11). Catalysed by aspartate-semialdehyde dehydrogenase: LS482_11490.
Step 3: L-Aspartate 4-semialdehyde <=> (2S,4S)-4-Hydroxy-2,3,4,5-tetrahydrodipicolinate. L-Aspartate 4-semialdehyde + Pyruvate <=> (2S,4S)-4-Hydroxy-2,3,4,5-tetrahydrodipicolinate + H2O (R10147, EC 4.3.3.7). Catalysed by 4-hydroxy-tetrahydrodipicolinate synthase: dapA (LS482_16955).
Step 4: (2S,4S)-4-Hydroxy-2,3,4,5-tetrahydrodipicolinate <=> 2,3,4,5-Tetrahydrodipicolinate. 2,3,4,5-Tetrahydrodipicolinate + NAD+ + H2O <=> (2S,4S)-4-Hydroxy-2,3,4,5-tetrahydrodipicolinate + NADH + H+ (R04198, EC 1.17.1.8). Catalysed by 4-hydroxy-tetrahydrodipicolinate reductase: dapB (LS482_02295). Alternatively: 2,3,4,5-Tetrahydrodipicolinate + NADP+ + H2O <=> (2S,4S)-4-Hydroxy-2,3,4,5-tetrahydrodipicolinate + NADPH + H+ (R04199, EC 1.17.1.8). Catalysed by 4-hydroxy-tetrahydrodipicolinate reductase: dapB.
Step 5: 2,3,4,5-Tetrahydrodipicolinate <=> LL-2,6-Diaminoheptanedioate. Reaction R07613.
Step 6: LL-2,6-Diaminoheptanedioate <=> meso-2,6-Diaminoheptanedioate (R02735, EC 5.1.1.7). Catalysed by diaminopimelate epimerase: dapF (LS482_00035).
Step 7: meso-2,6-Diaminoheptanedioate <=> L-Lysine. meso-2,6-Diaminoheptanedioate <=> L-Lysine + CO2 (R00451, EC 4.1.1.20). Catalysed by diaminopimelate decarboxylase: lysA (LS482_03440).

Threonine biosynthesis, aspartate => homoserine => threonine (module M00018, complete in this genome):
Step 1: L-Aspartate <=> 4-Phospho-L-aspartate. Reaction R00480 (LS482_06565, thrA), as in step 1 of module M00527.
Step 2: 4-Phospho-L-aspartate <=> L-Aspartate 4-semialdehyde. Reaction R02291 (LS482_11490), as in step 2 of module M00527.
Step 3: L-Aspartate 4-semialdehyde <=> L-Homoserine. L-Homoserine + NAD+ <=> L-Aspartate 4-semialdehyde + NADH + H+ (R01773, EC 1.1.1.3). Catalysed by bifunctional aspartokinase / homoserine dehydrogenase 1: thrA. Alternatively: L-Homoserine + NADP+ <=> L-Aspartate 4-semialdehyde + NADPH + H+ (R01775, EC 1.1.1.3). Catalysed by bifunctional aspartokinase / homoserine dehydrogenase 1: thrA.
Step 4: L-Homoserine <=> O-Phospho-L-homoserine. ATP + L-Homoserine <=> ADP + O-Phospho-L-homoserine (R01771, EC 2.7.1.39). Catalysed by homoserine kinase: LS482_21190.
Step 5: O-Phospho-L-homoserine <=> L-Threonine. O-Phospho-L-homoserine + H2O <=> L-Threonine + Orthophosphate (R01466, EC 4.2.3.1). Catalysed by threonine synthase: thrC (LS482_21200).

Tryptophan biosynthesis, chorismate => tryptophan (module M00023, complete in this genome):
Step 1: Chorismate <=> Anthranilate. Chorismate + Ammonia <=> Anthranilate + Pyruvate + H2O (R00985, EC 4.1.3.27). Catalysed by anthranilate synthase component II: LS482_04300. Alternatively: Chorismate + L-Glutamine <=> Anthranilate + Pyruvate + L-Glutamate (R00986, EC 4.1.3.27). Catalysed by anthranilate synthase component II: LS482_04300.
Step 2: Anthranilate <=> N-(5-Phospho-D-ribosyl)anthranilate. N-(5-Phospho-D-ribosyl)anthranilate + Diphosphate <=> Anthranilate + 5-Phospho-alpha-D-ribose 1-diphosphate (R01073, EC 2.4.2.18). Catalysed by anthranilate phosphoribosyltransferase: trpD (LS482_04305).
Step 3: N-(5-Phospho-D-ribosyl)anthranilate <=> 1-(2-Carboxyphenylamino)-1-deoxy-D-ribulose 5-phosphate. Reaction R03509.
Step 4: 1-(2-Carboxyphenylamino)-1-deoxy-D-ribulose 5-phosphate <=> Indoleglycerol phosphate. 1-(2-Carboxyphenylamino)-1-deoxy-D-ribulose 5-phosphate <=> Indoleglycerol phosphate + CO2 + H2O (R03508, EC 4.1.1.48). Catalysed by indole-3-glycerol phosphate synthase: trpC (LS482_04315).
Step 5: Indoleglycerol phosphate <=> L-Tryptophan. L-Serine + Indoleglycerol phosphate <=> L-Tryptophan + D-Glyceraldehyde 3-phosphate + H2O (R02722, EC 4.2.1.20). Catalysed by tryptophan synthase alpha chain: trpA (LS482_04330); tryptophan synthase beta chain: trpB (LS482_04325).

Leucine biosynthesis, 2-oxoisovalerate => 2-oxoisocaproate (module M00432, complete in this genome):
Step 1: 3-Methyl-2-oxobutanoic acid + Acetyl-CoA <=> alpha-Isopropylmalate. alpha-Isopropylmalate + CoA <=> Acetyl-CoA + 3-Methyl-2-oxobutanoic acid + H2O (R01213, EC 2.3.3.13). Catalysed by 2-isopropylmalate synthase: LS482_21330.
Step 2: alpha-Isopropylmalate <=> (2R,3S)-3-Isopropylmalate. alpha-Isopropylmalate <=> 2-Isopropylmaleate + H2O (R03968, EC 4.2.1.33). Catalysed by 3-isopropylmalate/(R)-2-methylmalate dehydratase large subunit: leuC (LS482_21335); 3-isopropylmalate/(R)-2-methylmalate dehydratase small subunit: leuD (LS482_21340). Then: (2R,3S)-3-Isopropylmalate <=> 2-Isopropylmaleate + H2O (R04001, EC 4.2.1.33). Catalysed by 3-isopropylmalate/(R)-2-methylmalate dehydratase large subunit: leuC; 3-isopropylmalate/(R)-2-methylmalate dehydratase small subunit: leuD.
Step 3: (2R,3S)-3-Isopropylmalate => 4-Methyl-2-oxopentanoate. (2R,3S)-3-Isopropylmalate + NAD+ <=> (2S)-2-Isopropyl-3-oxosuccinate + NADH + H+ (R04426, EC 1.1.1.85). Catalysed by 3-isopropylmalate dehydrogenase: leuB (LS482_21345). Then: 4-Methyl-2-oxopentanoate + CO2 <=> (2S)-2-Isopropyl-3-oxosuccinate (R01652). Non-enzymatic.

dTDP-L-Rha biosynthesis, Glc-1P => dTDP-L-Rha (module M00793, complete in this genome):
Step 1: D-Glucose 1-phosphate <=> dTDP-glucose. dTTP + D-Glucose 1-phosphate <=> Diphosphate + dTDP-glucose (R02328, EC 2.7.7.24). Catalysed by glucose-1-phosphate thymidylyltransferase: LS482_08080, LS482_11620, rfbA (LS482_11660).
Step 2: dTDP-glucose <=> dTDP-4-oxo-6-deoxy-D-glucose. dTDP-glucose <=> dTDP-4-oxo-6-deoxy-D-glucose + H2O (R06513, EC 4.2.1.46). Catalysed by dTDP-glucose 4,6-dehydratase: LS482_08175, rfbB (LS482_11675).
Step 3: dTDP-4-oxo-6-deoxy-D-glucose <=> dTDP-4-dehydro-beta-L-rhamnose (R06514, EC 5.1.3.13). Catalysed by dTDP-4-dehydrorhamnose 3,5-epimerase: rfbC (LS482_11665).
Step 4: dTDP-4-dehydro-beta-L-rhamnose <=> dTDP-L-rhamnose. dTDP-L-rhamnose + NADP+ <=> dTDP-4-dehydro-beta-L-rhamnose + NADPH + H+ (R02777, EC 1.1.1.133). Catalysed by dTDP-4-dehydrorhamnose reductase: rfbD (LS482_11670).

C10-C20 isoprenoid biosynthesis, bacteria (module M00364, complete in this genome):
Step 1: Dimethylallyl diphosphate + Isopentenyl diphosphate <=> Geranyl diphosphate. Dimethylallyl diphosphate + Isopentenyl diphosphate <=> Diphosphate + Geranyl diphosphate (R01658, EC 2.5.1.1). Catalysed by geranylgeranyl diphosphate synthase, type II: LS482_05115.
Step 2: Geranyl diphosphate + Isopentenyl diphosphate <=> trans,trans-Farnesyl diphosphate. Geranyl diphosphate + Isopentenyl diphosphate <=> Diphosphate + trans,trans-Farnesyl diphosphate (R02003, EC 2.5.1.10). Catalysed by geranylgeranyl diphosphate synthase, type II: LS482_05115.
Step 3: trans,trans-Farnesyl diphosphate + Isopentenyl diphosphate <=> Geranylgeranyl diphosphate. trans,trans-Farnesyl diphosphate + Isopentenyl diphosphate <=> Diphosphate + Geranylgeranyl diphosphate (R02061, EC 2.5.1.29). Catalysed by geranylgeranyl diphosphate synthase, type II: LS482_05115.

Pantothenate biosynthesis, valine/L-aspartate => pantothenate (module M00119, complete in this genome):
Step 1: L-Valine <=> 3-Methyl-2-oxobutanoic acid. Reaction R01214 (LS482_04045, LS482_19345), as in step 5 of module M00019.
Step 2: 3-Methyl-2-oxobutanoic acid <=> 2-Dehydropantoate. 5,10-Methylenetetrahydrofolate + 3-Methyl-2-oxobutanoic acid + H2O <=> Tetrahydrofolate + 2-Dehydropantoate (R01226, EC 2.1.2.11). Catalysed by 3-methyl-2-oxobutanoate hydroxymethyltransferase: panB (LS482_21500).
Step 3: 2-Dehydropantoate <=> (R)-Pantoate. Reaction R02472.
Step 4: New starting compound: L-Aspartate <=> beta-Alanine. Reaction R00489.
Step 5: (R)-Pantoate + beta-Alanine <=> Pantothenate. ATP + (R)-Pantoate + beta-Alanine <=> AMP + Diphosphate + Pantothenate (R02473, EC 6.3.2.1). Catalysed by pantoate--beta-alanine ligase: panC (LS482_10555).

Glyoxylate cycle (module M00012, partly present):
Step 1: Acetyl-CoA + Oxaloacetate <=> Citrate. Citrate + CoA <=> Acetyl-CoA + H2O + Oxaloacetate (R00351, EC 2.3.3.1). Catalysed by citrate synthase: LS482_12840.
Step 2: Citrate <=> cis-Aconitate. Citrate <=> cis-Aconitate + H2O (R01325, EC 4.2.1.3). Catalysed by aconitate hydratase A / 2-methylisocitrate dehydratase: LS482_15235.
Step 3: cis-Aconitate <=> Isocitrate. Isocitrate <=> cis-Aconitate + H2O (R01900, EC 4.2.1.3). Catalysed by aconitate hydratase A / 2-methylisocitrate dehydratase: LS482_15235.
Step 4: Isocitrate <=> Glyoxylate. Reaction R00479.
Step 5: Acetyl-CoA + Glyoxylate => (S)-Malate. Reaction R00472 or R00473 then R10612.
Step 6: (S)-Malate <=> Oxaloacetate. (S)-Malate + NAD+ <=> Oxaloacetate + NADH + H+ (R00342, EC 1.1.1.37). Catalysed by malate dehydrogenase: mdh (LS482_04625).

Ornithine-ammonia cycle (module M00978, partly present):
Step 1: Ammonia <=> L-Glutamine. ATP + L-Glutamate + Ammonia <=> ADP + Orthophosphate + L-Glutamine (R00253, EC 6.3.1.2). Catalysed by glutamine synthetase: LS482_16600, LS482_16605.
Step 2: L-Glutamine <=> Carbamoyl phosphate. 2 ATP + L-Glutamine + HCO3- + H2O <=> 2 ADP + Orthophosphate + L-Glutamate + Carbamoyl phosphate (R00575, EC 6.3.5.5). Catalysed by carbamoyl-phosphate synthase large subunit: carB (LS482_18065); carbamoyl-phosphate synthase small subunit: carA (LS482_12830).
Step 3: Carbamoyl phosphate <=> L-Citrulline. Reaction R01398.
Step 4: L-Citrulline <=> N-(L-Arginino)succinate. ATP + L-Citrulline + L-Aspartate <=> AMP + Diphosphate + N-(L-Arginino)succinate (R01954, EC 6.3.4.5). Catalysed by argininosuccinate synthase: argG (LS482_16815).
Step 5: N-(L-Arginino)succinate <=> L-Arginine. N-(L-Arginino)succinate <=> Fumarate + L-Arginine (R01086, EC 4.3.2.1). Catalysed by argininosuccinate lyase: argH (LS482_16770).
Step 6: L-Arginine <=> CO2 + Ammonia. Reaction R13308.

Further reactions:
OPC8-CoA <=> trans-2-Enoyl-OPC8-CoA. OPC8-CoA + FAD <=> trans-2-Enoyl-OPC8-CoA + FADH2 (R07888, EC 1.3.3.6). Catalysed by acyl-CoA oxidase: LS482_11370.
3-Oxo-OPC8-CoA <=> OPC6-CoA. OPC6-CoA + Acetyl-CoA <=> CoA + 3-Oxo-OPC8-CoA (R07891, EC 2.3.1.16). Catalysed by acetyl-CoA acyltransferase: LS482_21130.
OPC6-CoA <=> trans-2-Enoyl-OPC6-CoA. OPC6-CoA + FAD <=> trans-2-Enoyl-OPC6-CoA + FADH2 (R07892, EC 1.3.3.6). Catalysed by acyl-CoA oxidase: LS482_11370.
3-Oxo-OPC6-CoA <=> OPC4-CoA. OPC4-CoA + Acetyl-CoA <=> CoA + 3-Oxo-OPC6-CoA (R07895, EC 2.3.1.16). Catalysed by acetyl-CoA acyltransferase: LS482_21130.
OPC4-CoA <=> trans-2-Enoyl-OPC4-CoA. OPC4-CoA + FAD <=> trans-2-Enoyl-OPC4-CoA + FADH2 (R07896, EC 1.3.3.6). Catalysed by acyl-CoA oxidase: LS482_11370.
3-Oxo-OPC4-CoA <=> (+)-7-Isojasmonic acid CoA. (+)-7-Isojasmonic acid CoA + Acetyl-CoA <=> CoA + 3-Oxo-OPC4-CoA (R07899, EC 2.3.1.16). Catalysed by acetyl-CoA acyltransferase: LS482_21130.
Acetyl-CoA <=> Acetoacetyl-CoA. 2 Acetyl-CoA <=> CoA + Acetoacetyl-CoA (R00238, EC 2.3.1.16, 2.3.1.9). Catalysed by acetyl-CoA C-acetyltransferase: LS482_00405; acetyl-CoA acyltransferase: LS482_21130.
Isopentenyl diphosphate <=> Dimethylallyl diphosphate (R01123, EC 5.3.3.2). Catalysed by isopentenyl-diphosphate Delta-isomerase: idi (LS482_03685).
Isochorismate <=> 2-Succinyl-5-enolpyruvyl-6-hydroxy-3-cyclohexene-1-carboxylate. Isochorismate + 2-Oxoglutarate <=> 2-Succinyl-5-enolpyruvyl-6-hydroxy-3-cyclohexene-1-carboxylate + CO2 (R08165, EC 2.2.1.9). Catalysed by 2-succinyl-5-enolpyruvyl-6-hydroxy-3-cyclohexene-1-carboxylate synthase: menD (LS482_21455).
(1R,6R)-6-Hydroxy-2-succinylcyclohexa-2,4-diene-1-carboxylate <=> 2-Succinylbenzoate. 2-Succinylbenzoate + H2O <=> (1R,6R)-6-Hydroxy-2-succinylcyclohexa-2,4-diene-1-carboxylate (R04031, EC 4.2.1.113). Catalysed by o-succinylbenzoate synthase: LS482_19515.
2-Succinylbenzoate <=> 2-Succinylbenzoyl-CoA. ATP + 2-Succinylbenzoate + CoA <=> AMP + Diphosphate + 2-Succinylbenzoyl-CoA (R04030, EC 6.2.1.26). Catalysed by o-succinylbenzoate---CoA ligase: LS482_19525.
Glycine <=> L-Serine. 5,10-Methylenetetrahydrofolate + Glycine + H2O <=> Tetrahydrofolate + L-Serine (R00945, EC 2.1.2.1). Catalysed by glycine hydroxymethyltransferase: LS482_00755.
Glycine <=> Ammonia. Glycine + Tetrahydrofolate + NAD+ <=> 5,10-Methylenetetrahydrofolate + Ammonia + CO2 + NADH + H+ (R01221, EC 1.4.1.27). Catalysed by glycine cleavage system P protein (glycine dehydrogenase): gcvP (LS482_12635); dihydrolipoyl dehydrogenase: lpdA (LS482_01495), lpdA (LS482_15935); glycine cleavage system T protein (aminomethyltransferase): gcvT (LS482_21295); glycine cleavage system H protein: gcvH (LS482_11530).
GTP <=> 2,5-Diamino-6-(5-phospho-D-ribosylamino)pyrimidin-4(3H)-one. GTP + 4 H2O <=> Formate + 2,5-Diamino-6-(5-phospho-D-ribosylamino)pyrimidin-4(3H)-one + 2 Orthophosphate (R00425, EC 3.5.4.25). Catalysed by 3,4-dihydroxy 2-butanone 4-phosphate synthase / GTP cyclohydrolase II: ribB (LS482_15820).
2,5-Diamino-6-(5-phospho-D-ribosylamino)pyrimidin-4(3H)-one <=> 5-Amino-6-(5'-phosphoribosylamino)uracil. 2,5-Diamino-6-(5-phospho-D-ribosylamino)pyrimidin-4(3H)-one + H2O <=> 5-Amino-6-(5'-phosphoribosylamino)uracil + Ammonia (R03459, EC 3.5.4.26). Catalysed by diaminohydroxyphosphoribosylaminopyrimidine deaminase / 5-amino-6-(5-phosphoribosylamino)uracil reductase: ribD (LS482_20825).
5-Amino-6-(5'-phosphoribosylamino)uracil <=> 5-Amino-6-(5'-phospho-D-ribitylamino)uracil. 5-Amino-6-(5'-phospho-D-ribitylamino)uracil + NADP+ <=> 5-Amino-6-(5'-phosphoribosylamino)uracil + NADPH + H+ (R03458, EC 1.1.1.193). Catalysed by diaminohydroxyphosphoribosylaminopyrimidine deaminase / 5-amino-6-(5-phosphoribosylamino)uracil reductase: ribD.
D-Ribulose 5-phosphate <=> L-3,4-Dihydroxybutan-2-one 4-phosphate. D-Ribulose 5-phosphate <=> L-3,4-Dihydroxybutan-2-one 4-phosphate + Formate (R07281, EC 4.1.99.12). Catalysed by 3,4-dihydroxy 2-butanone 4-phosphate synthase / GTP cyclohydrolase II: ribB.
5-Amino-6-(1-D-ribitylamino)uracil + L-3,4-Dihydroxybutan-2-one 4-phosphate <=> 6,7-Dimethyl-8-(D-ribityl)lumazine. 5-Amino-6-(1-D-ribitylamino)uracil + L-3,4-Dihydroxybutan-2-one 4-phosphate <=> 6,7-Dimethyl-8-(D-ribityl)lumazine + 2 H2O + Orthophosphate (R04457, EC 2.5.1.78). Catalysed by 6,7-dimethyl-8-ribityllumazine synthase: ribH (LS482_02355).
Riboflavin <=> FMN. ATP + Riboflavin <=> ADP + FMN (R00549, EC 2.7.1.26). Catalysed by riboflavin kinase / FMN adenylyltransferase: LS482_10650.
FMN <=> FAD. ATP + FMN <=> Diphosphate + FAD (R00161, EC 2.7.7.2). Catalysed by riboflavin kinase / FMN adenylyltransferase: LS482_10650.
Demethylmenaquinol <=> Menaquinol. Demethylmenaquinol + S-Adenosyl-L-methionine <=> Menaquinol + S-Adenosyl-L-homocysteine (R09736, EC 2.1.1.163). Catalysed by demethylmenaquinone methyltransferase / 2-methoxy-6-polyprenyl-1,4-benzoquinol methylase: ubiE (LS482_12595).
2-Methoxy-6-all-trans-polyprenyl-1,4-benzoquinol <=> 5-Methoxy-2-methyl-3-(all-trans-polyprenyl)benzene-1,4-diol. S-Adenosyl-L-methionine + 2-Methoxy-6-all-trans-polyprenyl-1,4-benzoquinol <=> S-Adenosyl-L-homocysteine + 5-Methoxy-2-methyl-3-(all-trans-polyprenyl)benzene-1,4-diol (R09737, EC 2.1.1.201). Catalysed by demethylmenaquinone methyltransferase / 2-methoxy-6-polyprenyl-1,4-benzoquinol methylase: ubiE.
